Path2Models BMID000000142687: Methane metabolism
Organism: Streptococcus equi subsp. zooepidemicus (strain ATCC 35246 / C74-63)
13 reactions and 18 genes.
The model assigns no subsystems; reactions are grouped by the KEGG pathway of their KEGG reaction, so a group may be only a fragment of its pathway. Arrows are two-way because the pipeline did not curate directions.

reaction | equation | compartment | EC | gene rule | PMID
D-fructose-1,6-bisphosphate D-glyceraldehyde-3-phosphate-lyase (glycerone-phosphate-forming) | D-fructofuranose 1,6-bisphosphate(4-) <=> D-glyceraldehyde 3-phosphate + glycerone phosphate | intracellular | 4.1.2.13 | SeseC_02318 | -
2-Phospho-D-glycerate 2,3-phosphomutase | 3-phospho-D-glycerate <=> 2-phospho-D-glycerate | intracellular | 5.4.2.1, 5.4.2.4 | SeseC_00467 or SeseC_00766 or SeseC_00954 or SeseC_02449 | -
2-phospho-D-glycerate hydro-lyase (phosphoenolpyruvate-forming) | H2O + phosphoenolpyruvate <=> 2-phospho-D-glycerate | intracellular | 4.2.1.11 | SeseC_01044 | -
ATP:D-fructose-6-phosphate 1-phosphotransferase | H(+) + D-fructofuranose 1,6-bisphosphate(4-) + ADP <=> ATP + beta-D-fructofuranose 6-phosphate(2-) | intracellular | 2.7.1.11 | SeseC_01167 | -
D-Fructose-1,6-bisphosphate 1-phosphohydrolase | H2O + D-fructofuranose 1,6-bisphosphate(4-) <=> beta-D-fructofuranose 6-phosphate(2-) + phosphate | intracellular | 3.1.3.11 | SeseC_01167 | -
acetyl-CoA:phosphate acetyltransferase | CoA + acetyl phosphate(2-) <=> acetyl-CoA(4-) + phosphate | intracellular | 2.3.1.8 | SeseC_01368 | -
pyruvate:ferredoxin 2-oxidoreductase (CoA-acetylating) | H(+) + CO(2) + reduced ferredoxin + acetyl-CoA(4-) <=> CoA + oxidized ferredoxin + pyruvate | intracellular | 1.2.7.-, 1.2.7.1 | SeseC_00379 or SeseC_01576 or SeseC_01577 or SeseC_01578 or SeseC_01579 or SeseC_02455 | -
ATP:pyruvate,water phosphotransferase | H2O + pyruvate + ATP <=> 2 H(+) + AMP + phosphoenolpyruvate + phosphate | intracellular | 2.7.9.2 | SeseC_01168 | -
phosphate:oxaloacetate carboxy-lyase (adding phosphate;phosphoenolpyruvate-forming) | H(+) + oxaloacetate + phosphate <=> CO(2) + H2O + phosphoenolpyruvate | intracellular | 4.1.1.31 | SeseC_00967 | -
ATP:acetate phosphotransferase | acetyl phosphate(2-) + ADP <=> acetate + ATP | intracellular | 2.7.2.1, 2.7.2.15 | SeseC_00128 | -
5,10-Methylenetetrahydrofolate:glycine hydroxymethyltransferase | (6R)-5,10-methylenetetrahydrofolate + H2O + glycine <=> L-serine + (6S)-5,6,7,8-tetrahydrofolate | intracellular | 2.1.2.1 | SeseC_01353 | -
5,10-methylenetetrahydromethanopterin:glycine hydroxymethyltransferase | H2O + glycine + 5,10-methylenetetrahydromethanopterin(3-) <=> L-serine + 5,6,7,8-tetrahydromethanopterin(3-) | intracellular | 2.1.2.-, 2.1.2.1 | SeseC_01353 | -
L-Serine:glyoxylate aminotransferase | L-serine + glyoxylate <=> glycine + 3-hydroxypyruvate | intracellular | 2.6.1.45 | SeseC_01353 | -